One subsystem of AGORA2 Streptococcus agalactiae GB00654, a genome-scale metabolic model of Streptococcus agalactiae GB00654, version 2.01: 470 reactions and 122 genes.

1. Demand for ATP, Cytosolic
   ATP + Water -> ADP + proton + hydrogenphosphate  (cytosol)

2. DNA replication
   -> DNA replication  (cytosol)
   Genes: SAG0337_RS118390 and unknown gene and SAG0337_RS119565 and SAG0337_RS111935 and (SAG0337_RS117145 or WP_000221690.1) and SAG0337_RS115090 and SAG0337_RS111835 and (SAG0337_RS114115 or SAG0337_RS117270) and SAG0337_RS116035 and SAG0337_RS116920 and SAG0337_RS115970 and (SAG0337_RS117150 or QOR44_RS07790) and (SAG0337_RS114145 or SAG0337_RS117705) and (WP_000246611.1 or SAG0337_RS116610) and SAG0337_RS115965 and SAG0337_RS112425 and unknown gene and (WP_001152978.1 or SAG0337_RS116825) and SAG0337_RS111325 and SAG0337_RS111635 and (SAG0337_RS115085 or dnaA) and (QOR44_RS03030 or gyrB or SAG0337_RS113735) and (WP_000734875.1 or WP_032456210.1 or SAG0337_RS119755)

3. Protein biosynthesis
   -> Protein biosynthesis  (cytosol)
   Genes: SAG0337_RS115625 and SAG0337_RS120040 and SAG0337_RS118535 and SAG0337_RS118495 and SAG0337_RS115650 and (fmt or SAG0337_RS119570) and SAG0337_RS120780 and SAG0337_RS114885 and SAG0337_RS118090 and SAG0337_RS114295 and SAG0337_RS118505 and SAG0337_RS113280 and SAG0337_RS118460 and SAG0337_RS117515 and SAG0337_RS118450 and SAG0337_RS119965 and SAG0337_RS112020 and SAG0337_RS118415 and SAG0337_RS118455 and SAG0337_RS118440 and SAG0337_RS118530 and SAG0337_RS115030 and SAG0337_RS114675 and SAG0337_RS111260 and SAG0337_RS119350 and SAG0337_RS118325 and unknown gene and SAG0337_RS118485 and SAG0337_RS113290 and SAG0337_RS111460 and SAG0337_RS114680 and SAG0337_RS117710 and SAG0337_RS113760 and SAG0337_RS113400 and SAG0337_RS120705 and SAG0337_RS117505 and SAG0337_RS118525 and SAG0337_RS115140 and unknown gene and SAG0337_RS120735 and SAG0337_RS113405 and SAG0337_RS112970 and SAG0337_RS118445 and SAG0337_RS114670 and SAG0337_RS118830 and SAG0337_RS118500 and SAG0337_RS118520 and SAG0337_RS115830 and SAG0337_RS117975 and SAG0337_RS114645 and SAG0337_RS117970 and SAG0337_RS112135 and SAG0337_RS111745 and SAG0337_RS119360 and SAG0337_RS112025 and SAG0337_RS118400 and SAG0337_RS118480 and SAG0337_RS114665 and SAG0337_RS115590 and SAG0337_RS112975 and SAG0337_RS116875 and SAG0337_RS118490 and SAG0337_RS112330 and SAG0337_RS118470 and SAG0337_RS114900 and SAG0337_RS113230 and (SAG0337_RS118465 or SAG0337_RS117895) and SAG0337_RS118515 and SAG0337_RS118410 and SAG0337_RS118510 and SAG0337_RS117510 and SAG0337_RS115595 and SAG0337_RS118435 and SAG0337_RS120525 and SAG0337_RS115340 and SAG0337_RS118475 and SAG0337_RS117700

4. RNA transcription
   -> RNA transcription  (cytosol)
   Genes: SAG0337_RS115230 and (rpoD or SAG0337_RS119760) and SAG0337_RS115820 and SAG0337_RS115815 and SAG0337_RS118405 and (WP_000754613.1 or SAG0337_RS120615) and SAG0337_RS111300 and SAG0337_RS113140 and SAG0337_RS113200 and SAG0337_RS111320 and SAG0337_RS111305 and unknown genes

Boundary reactions, cytosol, leaves the system: 5-deoxyribose; 5-Methylthio-D-ribose; Hydroquinone; Sodium; Biotin; 5-Deoxyadenosine; teichuronic acid (GlcA + GalNac, 45 repeating unit).

Boundary reactions, cytosol, both ways: 4,5-dihydroxy-2,3-pentanedione; Produced biomass; Peptidoglycan polymer (n-1 subunits); Sulfur.

Boundary reactions, extracellular space, both ways: 1-hydroxy S-ibuprofen; 1-hydroxy S-ibuprofen-glucuronide; 1-OH-midazolam-glucuronide; 1-OH-midazolam; meso-2,6-Diaminoheptanedioate; 2-hydroxy-atorvastatin-acid / ortho-hydroxy-atorvastatin acid; 2-hydroxy-atorvastatin-acyl-glucuronide; 2-hydroxy-atorvastatin-lactone / ortho-hydroxy-atorvastatin lactone; 2-hydroxy-atorvastatin-lactone-glucuronide; 2-hydroxy-S-ibuprofen; 2-hydroxy S-ibuprofen-glucuronide; 2-Hydroxycarbamazepine; 2-Hydroxy Carbamazepine Glucuronide; 2-Hydroxymetronidazole; 2-Hydroxymetronidazole Glucuronide; 3-hydroxy S-ibuprofen; 3-hydroxy S-ibuprofen-glucuronide; 3-methoxy-acetaminophen; 3-Hydroxycarbamazepine; 3-Hydroxy Carbamazepine Glucuronide; 3-Hydroxydesloratadine; 3-Hydroxydesloratadine Glucuronide; 3-Hydroxy N-Desethylamiodarone (3-Hydroxy_MDEA) (M8); 3-Hydroxy N-Desethylamiodarone Glucuronide (3-Hydroxy_MDEA_Glc) (M15); 3-Hydroxymorphinan; 3-Hydroxymorphinan O-Glucuronide; 4-Amino-5-hydroxymethyl-2-methylpyrimidine; 4-Dehydroxytempol; 4-Dehydroxytempol 1-O-Glucuronide; 4-OH-midazolam-glucuronide; 4-Hydroxydiclofenac; 4-Hydroxydiclofenac Glucuronide; 4-Hydroxybenzyl Ketoprofen; 4-Hydroxybenzyl Ketoprofen Glucuronide; 4-Hydroxy Levamisole (M1); 4-Hydroxy Levamisole Glucuronide; 4-Hydroxymethamphetamine; 4-Hydroxymethamphetamine Glucuronide; 4-Hydroxypropanolol; 4-Hydroxypropranolol Glucuronide; 4-Hydroxytriazolam; 4-Hydroxy Triazolam Glucuronide; 4-Hydroxyvoriconazole; 4-Hydroxyvoriconazole Glucuronide; 4-OH-midazolam; 5-Hydroxy-Sulfapyridine; 5-Hydroxy-Sulfapyridine-O-Glucuronide; 5-hydroxy-fluvastatin; 5-hydroxy-fluvastatin-glucuronide; 6-beta-OH-gliclazide; 6-beta-OH-gliclazide-glucuronide; 6-hydroxy-fluvastatin; 6-hydroxy-fluvastatin-glucuronide; 7-beta-OH-gliclazide; 7-beta-OH-gliclazide-glucuronide; 7-hydroxy-Efavirenz; 7-hydroxy-Efavirenz Glucuronide; 8,14-Dihydroxyefavirenz; 8,14-Dihydroxyefavirenz Glucuronide; 8-hydroxy-Efavirenz; 8-hydroxy-Efavirenz Glucuronide; chenodeoxycholate; N-Hydroxylated Phenacetin; N-Hydroxylated Phenacetin Glucuronide; R-6-Hydroxywarfarin; R-6-Hydroxywarfarin Glucuronate; R-7-Hydroxywarfarin; R-7-Hydroxy Warfarin Glucuronate; R-8-Hydroxywarfarin; R-8-Hydroxywarfarin Glucuronate; S-4-Hydroxywarfarin; S-4-Hydroxywarfarin Glucuronate; S-6-Hydroxywarfarin; S-6-Hydroxywarfarin Glucuronate; Acetate; Acetyl 4-Aminobenzoylglycine; Acetyl 4-Aminobenzoylglycine Glucuronide; Acetaldehyde; N-acetyl-D-glucosamine; acetaminophen/ paracetamol; Acetaminophen Glucuronide; Acetaminophen glucuronide; N-acetylneuraminate; (R)-Acetoin; Adenine; Adenosylcobalamin; L-alanine; L-alanyl-L-aspartate; L-alanyl-L-glutamine; L-alanyl-L-glutamate; L-alanylglycine; L-alanyl-L-histidine; L-alanyl-L-leucine; L-alanyl-L-threonine; 4-Hydroxyalprazolam; 4-Hydroxyalprazolam Glucuronide; Alpha-Hydroxyalprazolam; Alpha-Hydroxyalprazolam Glucuronide; Desmethylalfentanil (AM14); Desmethylalfentanil Glucuronide (AM14 Glucuronide); AM1c (cyclosporine); AM1c-glucuronide (cyclosporine); N-(4-Hydroxyphenyl)Propanamide (AM5); N-(4-Hydroxyphenyl)Propanamide Glucuronide (AM5 Glucuronide); Desmethylnoralfentanil (AM6); Desmethylnoralfentanil Glucuronide (AM6 Glucuronide); Amiodarone; Carboxylamiodarone (M12); Carboxylamiodarone Glucuronide (M19); Amiodarone Glucuronide (M16); 4-Aminobenzoylglycine; 4-Aminobenzoylglycine Glucuronide; Oxidation Product Of M3 M6; Amantadine M6 Glucuronide; L-arabinose; Arbutin; L-arginine; Arsenobetaine; L-asparagine; L-aspartate; atorvastatin-acid; atorvastatin-acyl-glucuronide / G2; atorvastatin-ether-glucuronide -G1; atorvastatin-lactone; atorvastatin-lactone-ether-glucuronide / G3; (Bis-(P-Hydroxyphenyl)-Pyridyl-2-Methane; Bis-(P-Hydroxy-Phenyl)-Pyridyl-2-Methane Glucuronide; BILR 355; BILR M10; BILR M12; BILR M14; BILR M15; BILR M16; BILR M7; Bosentan; Bosentan Glucuronide; Biotin; benzoate; Benzoic Acid Glucuronide; calcium(2+); S-carboxy ibuprofen; S-carboxy ibuprofen glucuronide; Carbamazepine; Carbamazepine Glucuronide; Cadmium; CD6168; CD6168 Glucuronide; cellobiose; L-cysteinylglycine; Chloramphenicol.

Boundary reactions, extracellular space, both ways: Chloramphenicol 3-Glucuronide; Choline; Cholate; Choline sulfate; Citrate; Chloride; Celecoxib; Carboxycelecoxib; Carboxycelecoxib Glucuronide; Celecoxib Glucuronide; Clopidogrel Carboxylic Acid; Clopidogrel Acyl-Beta-D-Glucuronide; Carbon dioxide; Co2+; L-Carnitine; cerivastatin-M1; cerivastatin-M23; crotonobetaine; Cu2+; cerivastatin-M1-glucuronide; cerivastatin-M23-glucuronide; L-cysteine; Deaminated Amiodarone (M5); Deaminated Amiodarone Glucuronide (M14); Diclofenac; Diclofenac Acyl Glucuronide; Di-N-Desethylamiodarone (DDEA); Di-N-Desethylamiodarone Glucuronide Conjugate (DDEA_Glc); Desmethylastemizole; Desmethylastemozole Glucuronide; Gemcitabine; 2,2-Difluorodeoxyuridine; glycochenodeoxycholate; 1,4-Dihydroxy-2-naphthoate; Diacetyl; Digoxin; Digoxin 16-Glucuronide; Deleobuvir; Deleobuvir Glucuronide; 5-O-Desmethyl Donepezil; 6-O-Desmethyldonepezil; Donepezil Metabolite M11; Donepezil Metabolite M12; Donepezil Metabolite M13; Donepezil Metabolite M14; Donepezil Metabolite M9; Etravarine Dihydroxylated (M4, M5, M6); Etravarine Dihydroxylated Glucuronide; Dihydroxyvoriconazole; Dihydroxyvoriconazole Glucuronide; 2-deoxy-D-ribose; Dextrorphan; Dextrorphan O-Glucuronide; Efavirenz; Efavirenz Glucuronide; Eltrombopag; Eltrombopag Glucuronide (M2); Eltrombopag M3 (Glucuronide Conjugate); Eltrombopag M4 (Glucuronide Conjugate); Estradiol c; Estriol c; Estrone cytosol; Ethanol; Ezetimibe; Ezetimibe Glucuronide; Fe2+; Fe3+; Ferrichrome; Folate; Formate; D-Fructose; fluvastatin; fluvstatin-glucuronide; des-isopropyl-dihydro-fluvastatin-tetranor; des-isopropyl-dihydro-fluvastatin-tetranor-glucuronide; D-Galactose; galactitol; D-Glucosamine; gamma-butyrobetaine; glycolaldehyde; glycocholate; glucuronide-conjugate of 3-methoxy-acetaminophen; D-glucose; D-glucuronate; L-glutamine; Galantamine; Galantamine Glucuronide; L-glutamate; Glycine; Glycyl-L-asparagine; Glycyl-L-aspartate; glycine betaine; Glycerol; Glycerol 3-phosphate; Gly-Cys; Glycyl-L-glutamine; Glycyl-L-glutamate; Glycylleucine; Glycyl-L-methionine; Glycylphenylalanine; Glycylproline; Glycyl-L-tyrosine; Gemfibrozil; Gemfibrozil 1-O-Beta-Glucuronide; Gemfibrozil M1 (4-Ring Hydroxylated Metabolite); Gemfibrozil M2 (Benzyl Alcohol Metabolite); Gemfibrozil M3 (Benzoic Acid Metabolite); M3 Glucuronide; M2 Glucuronide; M1 Glucuronide; glucuronide-thiomethyl-acetaminophen conjugate; proton; Water; Hydrogen sulfide; L-histidine; Hesperetin; Hesperetin 3,7-Diglucuronide; Hesperetin 3-O-Glucuronide (Aglycone Of Hesperidin); Hesperetin 3-O-Sulfate; Hesperetin 3-O-Glucuronide 7-Sulfate; Hesperetin 7-O-Glucuronide (Aglycone Of Hesperidin); Hesperetin 7-O-Sulfate; Hesperetin 7-O-Glucuronide 3-Sulfate; ibuprofen-S; ibuprofen acyl glucuronide; L-isoleucine; Indomethacin; Indomethacin Glucuronide; Indinavir; Indanyl Glucuronide M1; Isosorbide 5-Mononitrate; Isosorbide 5-Mononitrate 2-Beta-D-Glucuronide; potassium; Ketoprofen (2-(3-Benzoylphenyl)Propionic Acid); Ketoprofen Glucuronide; D-lactate; L-lactate; L-leucine; Losartan-E3174/ losartan-M6; Losartan; Losartan-N1-glucuronide; Losartan-M4 (glucuronide derivative); Losartan-N2-glucuronide / Losartan-M7; L-lysine; Maltose; Maltohexaose; maltotriose; D-Mannose; Midazolam; Midazolam Glucuronide.

Boundary reactions, extracellular space, both ways: Midazolam-Glucuronide; D-Methionine; L-methionine; L-methionyl-L-alanine; L-methionine-R-sulfoxide; L-Methionine Sulfoxide; magnesium; Misonidazole; Misonidazole Glucuronide; Mn2+; D-Mannitol; Menaquinone 7; Menaquinone 8; Morphine; Morphine 3-Glucuronide; Morphine 6-Glucuronide; Metronidazole; Metronidazole Beta-D-Glucuronide; Sodium; Nicotinate; Ammonium; Nisoldipine (M5); Nisoldipine (M5) Glucuronide; Norverapamil; Norverapamil Glucuronide; O2; O-Desmethylepigalantamine; O-Desmethylepigalantamine Glucuronide; O-Desmethylgalantamine; O-Desmethylgalantamine Glucuronide; Etravarine Monohydroxylated (M1, M2, M3); Etravarine Monohydroxylated Glucuronide (M7); P-Hydroxyphenobarbital; Phenobarbital O-Glucuronide; Ornithine; L-phenylalanine; Protoheme; p-hydroxyphenylpropionic acid; 3-(3-Hydroxyphenyl)Propionate Glucuronide; Phenacetin Glucuronide; hydrogenphosphate; (R)-Pantothenate; L-proline; Probenecid; Probenecid Acyl Beta-D-Glucuronide; Prontosil; Prontosil Glucuronide; Propranolol; Propranolol Glucuronide; Paroxetine Mi; Paroxetine Mii; Paroxetine Mii Glucuronide; Paroxetine Mi Glucuronide; Putrescine; pitavastatin; pitavastatin-glucuronide; pullulan (n=1200 repeat units, alpha-1,4 and alph-1,6 bounds); pravastatin; pravastatin glucuronide; Ubiquinone-8; R406; Lactam N-Glucuronide Of R406; R529; Glucuronide R529; Regorafenib; Repaglinide; Repaglinide Acyl-Beta-D-Glucuronide; D-ribose; Riboflavin; SKF 104557 (N-Despropyl Ropinirole); SKF 104557 Carbamyl Glucuronide; SKF 96990; SKF 96990 Glucuronide; Hydroxy Ropinirole; SKF 89124 Glucuronide; rosuvastatin; rosuvastatin-glucuronide; Salicin; Sb-611855 (Intermediate Of M3); Sb_Y (Intermediate Of M4); D-glucitol; SCH 488128; SCH 57871; SCH 57871 Glucuronide; L-serine; Nw 1689 (N-Dealkylated Safinamide); Nw 1689 Acyl Glucuronide; Sulfathiazole; Sulfathiazole Glucuronide; simvastatin-acyl-glucuronide; 2-Sulfamoylacetylphenol; 2-Sulfamoylacetylphenol Glucuronide; simvastatin dihydroxy acid form; SN-38; SN38 glucuronide; sulfate; Spermidine; Sulfinpyrazone; Sulfinpyrazone Glucuronide; Sulfinpyrazone Sulfone; Sulfinpyrazone Sulfone Glucuronide; Sitagliptin; Sitagliptin M3 (Ether Glucuronide Conjugate Of A Hydroxylated Derivative); Sitagliptin M4 (N-Carbomyl Glucuronide Conjugate); Succinate; Sucrose; N-(2-Methyl-3-Chlorophenyl)-Anthranilic Acid; Taurine; taurocholate; taurochenodeoxycholate; Troglitazone; Troglitazone Glucuronide; Thiamin; L-threonine; thiomethyl-sulphoxide-conjugate-acetaminophen; Tolfenamic Acid; Tolfenamic Acid 1A; Tolfenamic Acid 1B; Tolfenamic Acid 1X; Tolfenamic Acid 2; Tolfenamic Acid 2A; Tolfenamic Acid 3; Tolfenamic Acid 4; N-(2-Hydroxymethyl-3-Chlorophenyl)-Anthranilic Acid; N-(2-Hydroxymethyl-3-Chloro-4-Hydroxyphenyl)-Anthranilic Acid; N-(2-Formyl-3-Chlorophenyl) Anthranilic Acid; N-(2-Methyl-3- Chloro-4-Hydroxyphenyl)-Anthranilic Acid; Tolfenamic Acid M4A; N-(2-Methyl-3-Chloro-5-Hydroxyphenyl)-Anthranilic Acid; Tolfenamic Acid M5A; Tolfenamic Acid M5B; N-(2-Carboxy-3-Chlorophenyl)-Anthranilic Acid; N-(2-Methyl-3-Chloro-4-Metoxyphenyl)-Anthranilic Acid; Telmisartan; Telmisartan Glucuronide; thiomethyl-conjugate-acetaminophen; Tolcapone; Tolcapone N-Acetyl Amino Metabolite; Tolcapone N-Acetyl Amino Glucuronide; Tolcapone Amine Derivative; Tolcapone Amine Glucuronide; Tolcapone 3-Beta-D-Glucuronide; Tempol 1-O-Glucuronide And 4-O-Glucoside; Tempol 4-O-Glucoside; Tempol 4-O-Glucuronide; Tempol Hydroxylamine; Trehalose; L-tryptophan; thiomethyl-sulphoxide-acetaminophen-glucuronide; L-tyrosine.

Boundary reactions, extracellular space, both ways: uracil; Urea; L-valine; Xanthine; Zinc.

Subsystem: Exchange/demand reaction